SRR9274614.asm1 (Gibbons-Lab/2021_microbiome_course_data): Threonine and Lysine Metabolism
Organism: an organism or community that the file does not name
16 reactions and 19 genes.
The model file names no subsystems; reactions are grouped by the subsystem or pathway that their identifiers have in BiGG, VMH, KEGG or MetaCyc, so a group may be only a fragment of its pathway.

1. Aspartate kinase, EC 2.7.2.4
   L-Aspartate + ATP <-> 4-Phospho-L-aspartate + ADP  (cytosol)
   Genes: k141_133_155 or k141_41_29
   Rhea 23776, 23777; KEGG R00480; MetaNetX MNXR96085

2. Aspartate-semialdehyde dehydrogenase, EC 1.2.1.11
   L-Aspartate 4-semialdehyde + NADP+ + Phosphate <-> 4-Phospho-L-aspartate + H+ + NADPH  (cytosol)
   Genes: k141_133_157
   Rhea 24284, 24285; KEGG R02291; MetaNetX MNXR96039

3. L-allo-threonine dehydrogenase, EC 1.1.1.381
   L-Allo-threonine + NADP+ <-> L-2-Amino-3-oxobutanoate + H+ + NADPH  (cytosol)
   Rhea 30055, 30056; KEGG R10851; MetaNetX MNXR96121

4. Homoserine dehydrogenase (NADPH), EC 1.1.1.3
   L-Homoserine + NADP+ <-> L-Aspartate 4-semialdehyde + H+ + NADPH  (cytosol)
   Genes: k141_133_155 or k141_37_26
   Rhea 15761, 15762; KEGG R01775; MetaNetX MNXR100734

5. Dihydrodipicolinate synthase
   L-Aspartate 4-semialdehyde + Pyruvate -> 2,3-Dihydrodipicolinate + 2 H2O + H+  (cytosol)
   Genes: k141_41_55
   Rhea 14845, 14846; MetaNetX MNXR125801

6. Dihydrodipicolinate reductase (NADPH), EC 1.3.1.26
   2,3-Dihydrodipicolinate + H+ + NADPH -> NADP+ + 2,3,4,5-Tetrahydrodipicolinate  (cytosol)
   Genes: k141_41_49
   MetaNetX MNXR134418

7. Tetrahydrodipicolinate succinylase, EC 2.3.1.117
   H2O + Succinyl-CoA + 2,3,4,5-Tetrahydrodipicolinate -> CoA + N-Succinyl-2-L-amino-6-oxoheptanedioate  (cytosol)
   Genes: k141_133_486
   Rhea 17325, 17326; KEGG R04365; MetaNetX MNXR104806

8. Succinyldiaminopimelate transaminase, EC 2.6.1.17
   2-Oxoglutarate + N-Succinyl-LL-2,6-diaminoheptanedioate <-> L-Glutamate + N-Succinyl-2-L-amino-6-oxoheptanedioate  (cytosol)
   Genes: k141_133_263 or k141_133_317 or k141_42_150 or k141_90_29
   Rhea 11960, 11961; KEGG R04475; MetaNetX MNXR104301

9. Homoserine kinase, EC 2.7.1.39
   ATP + L-Homoserine -> ADP + H+ + O-Phospho-L-homoserine  (cytosol)
   Genes: k141_37_25
   Rhea 13985, 13986; KEGG R01771; MetaNetX MNXR100737

10. Threonine synthase, EC 4.2.3.1
   H2O + O-Phospho-L-homoserine -> Phosphate + L-Threonine  (cytosol)
   Genes: k141_90_65
   Rhea 10840, 10841; KEGG R01466; MetaNetX MNXR104846

11. Threonine aldolase, EC 4.1.2.48, 4.1.2.5
   L-Threonine -> Acetaldehyde + Glycine  (cytosol)
   Genes: k141_133_551 or k141_90_66
   Rhea 19625, 19626; KEGG R00751; MetaNetX MNXR104833

12. Phospho-L-threonine phosphatase (periplasmic), EC 3.1.3
   H2O + L-Threonine O-3-phosphate -> Phosphate + L-Threonine  (periplasm)
   Genes: k141_113_32
   Rhea 30579, 30580; MetaNetX MNXR103332

13. Succinyl-diaminopimelate desuccinylase, EC 3.5.1.18
   H2O + N-Succinyl-LL-2,6-diaminoheptanedioate -> LL-2,6-Diaminoheptanedioate + Succinate  (cytosol)
   Genes: k141_133_257
   Rhea 22608, 22609; KEGG R02734; MetaNetX MNXR104300

14. Diaminopimelate epimerase, EC 5.1.1.7
   LL-2,6-Diaminoheptanedioate <-> Meso-2,6-Diaminoheptanedioate  (cytosol)
   Genes: k141_42_216
   Rhea 15393, 15394; KEGG R02735; MetaNetX MNXR97143

15. Diaminopimelate decarboxylase, EC 4.1.1.20
   Meso-2,6-Diaminoheptanedioate + H+ -> CO2 + L-Lysine  (cytosol)
   Genes: k141_37_27
   Rhea 15101, 15102; KEGG R00451; MetaNetX MNXR97141

16. L-allo-Threonine Aldolase
   L-Allo-threonine -> Acetaldehyde + Glycine  (cytosol)
   Genes: k141_90_66

Genes: k141_133_157, k141_133_155, k141_41_29, k141_37_27, k141_42_216, k141_41_49, k141_41_55, k141_37_26, k141_37_25, k141_113_32, k141_133_257, k141_133_263, k141_133_317, k141_42_150, k141_90_29, k141_133_486, k141_133_551, k141_90_66, k141_90_65